# De Novo Triacylglycerol Biosynthesis TG(18:0/20:1(11Z)/22:5(4Z,7Z,10Z,13Z,16Z)) (SMP0065972, PW066982)

Organism: Mus musculus
Category: Metabolic

## Steps
1. NADH + Dihydroxyacetone phosphate + Hydrogen Ion => NAD + Glycerol 3-phosphate; enzyme: Glycerol-3-phosphate dehydrogenase [NAD(+)], cytoplasmic (Gpd1)
2. Stearoyl-CoA + Glycerol 3-phosphate => Coenzyme A + LPA(18:0/0:0); enzyme: Glycerol-3-phosphate acyltransferase 1, mitochondrial (Gpam)
3. Transport: LPA(18:0/0:0) [Mitochondrial Outer Membrane] => LPA(18:0/0:0) [Endoplasmic Reticulum Membrane]
4. LPA(18:0/0:0) + Gondoyl-CoA => Coenzyme A + PA(18:0/20:1(11Z)); enzyme: 1-acyl-sn-glycerol-3-phosphate acyltransferase beta (Agpat2)
5. Water + PA(18:0/20:1(11Z)) => Phosphate + DG(18:0/20:1(11Z)/0:0); enzyme: Phosphatidate phosphatase LPIN1 (Lpin1)
6. Osbondoyl-CoA + DG(18:0/20:1(11Z)/0:0) => Coenzyme A + TG(18:0/20:1(11Z)/22:5(4Z,7Z,10Z,13Z,16Z)); enzyme: Diacylglycerol O-acyltransferase 1 (Dgat1)

## Linked pathways
Glycolysis via Dihydroxyacetone phosphate

## Proteins
Diacylglycerol O-acyltransferase 1 (Dgat1, Q9Z2A7); Glycerol-3-phosphate acyltransferase 1, mitochondrial (Gpam, Q61586); Phosphatidate phosphatase LPIN1 (Lpin1, Q91ZP3); 1-acyl-sn-glycerol-3-phosphate acyltransferase beta (Agpat2, Q8K3K7); Glycerol-3-phosphate dehydrogenase [NAD(+)], cytoplasmic (Gpd1, P13707)

## Metabolites
Coenzyme A; DG(18:0/20:1(11Z)/0:0); Dihydroxyacetone phosphate; Glycerol 3-phosphate; Gondoyl-CoA; Hydrogen Ion; LPA(18:0/0:0); NAD; NADH; Osbondoyl-CoA; PA(18:0/20:1(11Z)); Phosphate; Stearoyl-CoA; TG(18:0/20:1(11Z)/22:5(4Z,7Z,10Z,13Z,16Z)); Water

## Description
A triglyceride (TG, triacylglycerol, TAG, or triacylglyceride) is an ester derived from glycerol and three fatty acids. Triglycerides are the main constituents of body fat in humans and other animals, as well as vegetable fat. They are also present in the blood to enable the bidirectional transference of adipose fat and blood glucose from the liver, and are a major component of human skin oils (Wikipedia). De novo biosynthesis of triglycerides is also known as the phosphatidic acid pathway, and it is mainly associated with the liver and adipose tissue. All membrane-localized enzymes are coloured dark green in the image. First, dihydroxyacetone phosphate (or glycerone phosphate) from glycolysis is used by the cytosolic enzyme glycerol-3-phosphate dehydrogenase [NAD(+)] to synthesize sn-glycerol 3-phosphate. Second, the mitochondrial outer membrane enzyme glycerol-3-phosphate acyltransferase esterifies an acyl-group to the sn-1 position of sn-glycerol 3-phosphate to form 1-acyl-sn-glycerol 3-phosphate (lysophosphatidic acid or LPA). The next three steps are localized to the endoplasmic reticulum membrane. The enzyme 1-acyl-sn-glycerol-3-phosphate acyltransferase converts LPA into phosphatidic acid (1,2-diacyl-sn-glycerol 3-phosphate) by esterifying an acyl-group to the sn-2 position of the glycerol backbone. Next, magnesium-dependent phosphatidate phosphatase catalyzes the conversion of phosphatidic acid into diacylglycerol. Last, the enzyme diacylglycerol O-acyltransferase synthesizes triacylglycerol from diacylglycerol and a fatty acyl-CoA.